bin62.mdl (vicru93/Community-scale-metabolic-modelling-in-AD): Citric Acid Cycle
Organism: an organism or community that the file does not name
3 reactions and 12 genes.
The model file names no subsystems; reactions are grouped by the subsystem or pathway that their identifiers have in BiGG, VMH, KEGG or MetaCyc, so a group may be only a fragment of its pathway.

- Fumarate + Menaquinol 8 <=> Succinate + Menaquinone 8 in the cytosol. fumarate reductase (EC 1.3.99.1), encoded by bin62.fa_assembly.RAST.CDS.795 and bin62.fa_assembly.RAST.CDS.1677_mRNA and bin62.fa_assembly.RAST.CDS.948 and bin62.fa_assembly.RAST.CDS.1677 and bin62.fa_assembly.RAST.CDS.795_mRNA and bin62.fa_assembly.RAST.CDS.948_mRNA.
- Fumarate + 2-Demethylmenaquinol 8 <=> Succinate + 2-Demethylmenaquinone 8 in the cytosol. fumarate reductase (EC 1.3.99.1), encoded by bin62.fa_assembly.RAST.CDS.795 and bin62.fa_assembly.RAST.CDS.1677_mRNA and bin62.fa_assembly.RAST.CDS.948 and bin62.fa_assembly.RAST.CDS.1677 and bin62.fa_assembly.RAST.CDS.795_mRNA and bin62.fa_assembly.RAST.CDS.948_mRNA.
- Citrate => Acetate + Oxaloacetate in the cytosol. citrate oxaloacetate-lyase (forming acetate from the pro-S carboxymethyl group of citrate) (EC 4.1.3.6), encoded by (bin62.fa_assembly.RAST.CDS.112 and bin62.fa_assembly.RAST.CDS.114_mRNA and bin62.fa_assembly.RAST.CDS.114 and bin62.fa_assembly.RAST.CDS.113_mRNA and bin62.fa_assembly.RAST.CDS.112_mRNA and bin62.fa_assembly.RAST.CDS.113) or bin62.fa_assembly.RAST.CDS.112.

Genes: bin62.fa_assembly.RAST.CDS.795, bin62.fa_assembly.RAST.CDS.1677_mRNA, bin62.fa_assembly.RAST.CDS.948, bin62.fa_assembly.RAST.CDS.1677, bin62.fa_assembly.RAST.CDS.795_mRNA, bin62.fa_assembly.RAST.CDS.948_mRNA, bin62.fa_assembly.RAST.CDS.112, bin62.fa_assembly.RAST.CDS.114_mRNA, bin62.fa_assembly.RAST.CDS.114, bin62.fa_assembly.RAST.CDS.113_mRNA, bin62.fa_assembly.RAST.CDS.112_mRNA, bin62.fa_assembly.RAST.CDS.113